acetaldehyde biosynthesis I in Diaphorobacter nitroreducens
Subsystem of Diaphorobacter-nitroreducens (paromita98/RECONSTRUCTION-OF-GENOME-SCALE-METABOLIC-MODEL), a genome-scale metabolic model of Diaphorobacter nitroreducens. It holds 17 reactions.

reaction | equation | compartment | EC | gene rule | PMID
Ethanol:NAD+ oxidoreductase | NAD + Ethanol <-> H+ + NADH + Acetaldehyde | cytosol | 1.1.1.1 | - | -
Glycerol:NAD+ oxidoreductase | NAD + Glycerol <-> H+ + NADH + D-Glyceraldehyde | cytosol | 1.1.1.1 | - | -
Retinol:NAD+ oxidoreductase | NAD + Retinol <-> H+ + NADH + Retinal | cytosol | 1.1.1.1 | - | -
Propane-1,3-diol:NAD+ 1-oxidoreductase | H+ + NADH + Propanal <-> NAD + Optal | cytosol | 1.1.1.1 | - | -
Phenylethylalcohol:NAD+ oxidoreductase | NAD + 2-phenylethanol <-> H+ + NADH + alpha-Tolualdehyde | cytosol | 1.1.1.1 | - | -
4-Hydroxyphenylethanol:NAD+ oxidoreductase | NAD + Tyrosol <-> H+ + NADH + 4-Hydroxyphenylacetaldehyde | cytosol | 1.1.1.1 | - | -
rxn03282 | NAD + 5beta-Cholestane-3alpha,7alpha,26-triol <-> H+ + NADH + 3alpha,7alpha-Dihydroxy-5beta-cholestan-26-al | cytosol | 1.1.1.1 | - | -
3,4-Dihydroxyphenylethyleneglycol:NAD+ oxidoreductase | NAD + 3,4-Dihydroxyphenylethyleneglycol <-> H+ + NADH + 3,4-Dihydroxymandelaldehyde | cytosol | 1.1.1.1 | - | -
3-Methylbutanol:NAD(P) oxidoreductase | NAD + Isoamyl alcohol <-> H+ + NADH + 3-Methylbutanal | cytosol | 1.1.1.1 | - | -
1-hydroxymethylnaphthalene:NAD+ oxidoreductase | NAD + 1-Naphthalenemethanol <-> H+ + NADH + 1-Naphthaldehyde | cytosol | 1.1.1.1 | - | -
(2-naphthyl)methanol:NAD+ oxidoreductase | NAD + (2-Naphthyl)methanol <-> H+ + NADH + 2-Naphthaldehyde | cytosol | 1.1.1.1 | - | -
Trichloroethanol:NAD+ oxidoreductase | H+ + NADH + Chloral hydrate -> H2O + NAD + Trichloroethanol | cytosol | 1.1.1.1 | - | -
alcophosphamide:NAD+ oxidoreductase | H+ + NADH + Aldophosphamide <-> NAD + Alcophosphamide | cytosol | 1.1.1.1 | - | -
2-phenyl-1,3-propanediol monocarbamate:NAD+ oxidoreductase | NAD + 2-Phenyl-1,3-propanediol monocarbamate <-> H+ + NADH + 3-Carbamoyl-2-phenylpropionaldehyde | cytosol | 1.1.1.1 | - | -
4-hydroxy-5-phenyltetrahydro-1,3-oxazin-2-one:NAD+ oxidoreductase | NAD + 4-Hydroxy-5-phenyltetrahydro-1,3-oxazin-2-one <-> H+ + NADH + 5-Phenyl-1,3-oxazinane-2,4-dione | cytosol | 1.1.1.1 | - | -
trans-3-Chloro-2-propene-1-ol:NAD+ oxidoreductase | NAD + trans-3-Chloro-2-propene-1-ol <-> H+ + NADH + 3-Chloroallyl aldehyde | cytosol | 1.1.1.1 | - | -
cis-3-Chloro-2-propene-1-ol:NAD+ oxidoreductase | NAD + cis-3-Chloro-2-propene-1-ol <-> H+ + NADH + cis-3-Chloroallyl aldehyde | cytosol | 1.1.1.1 | - | -